model_Cauris2020 (icakin/Candidas): genome-scale metabolic model of an organism or community that the file does not name
File haemulonii_draft.xml in the GitHub repository icakin/Candidas.

The model has 2863 reactions, 2150 metabolites and 696 genes. Metabolites by compartment: cytoplasmic 1346, extracellular 422, mitochondria 273, peroxisome 109.

Subsystems (reactions, genes):
- Transporters pathway: 1035, 0
- Drains pathway: 352, 0
- Biosynthesis of secondary metabolites: 326, 270
- Reactions with no subsystem: 234, 270
- Biosynthesis of antibiotics: 198, 183
- Microbial metabolism in diverse environments: 179, 148
- Biosynthesis of amino acids: 122, 112
- Fatty acid metabolism: 99, 36
- Carbon metabolism: 87, 96
- Purine metabolism: 76, 51
- Fatty acid biosynthesis: 75, 25
- Pyrimidine metabolism: 62, 29
- Spontaneous: 60, 18
- 2-Oxocarboxylic acid metabolism: 55, 32
- Glycerophospholipid metabolism: 51, 42
- Cysteine and methionine metabolism: 49, 56
- Glycine, serine and threonine metabolism: 37, 33
- Pyruvate metabolism: 31, 34
- Alanine, aspartate and glutamate metabolism: 30, 27
- Glyoxylate and dicarboxylate metabolism: 30, 26
- Steroid biosynthesis: 28, 25
- Ubiquinone and other terpenoid-quinone biosynthesis: 28, 24
- Tyrosine metabolism: 28, 13
- Arginine and proline metabolism: 27, 27
- Metabolism of xenobiotics by cytochrome P450: 27, 12
- Glycolysis / Gluconeogenesis: 26, 35
- Glutathione metabolism: 25, 18
- Citrate cycle (TCA cycle): 25, 21
- Fatty acid degradation: 25, 13
- One carbon pool by folate: 24, 25
- Carbon fixation pathways in prokaryotes: 24, 21
- Folate biosynthesis: 23, 8
- Phenylalanine, tyrosine and tryptophan biosynthesis: 23, 18
- Fructose and mannose metabolism: 23, 31
- Methane metabolism: 22, 21
- Tryptophan metabolism: 21, 16
- Nicotinate and nicotinamide metabolism: 21, 18
- Carbon fixation in photosynthetic organisms: 21, 22
- Inositol phosphate metabolism: 20, 25
- Amino sugar and nucleotide sugar metabolism: 20, 25
- Aminoacyl-tRNA biosynthesis: 20, 33
- Valine, leucine and isoleucine biosynthesis: 20, 15
- Glycerolipid metabolism: 18, 48
- Pantothenate and CoA biosynthesis: 18, 23
- Starch and sucrose metabolism: 18, 38
- Arginine biosynthesis: 17, 13
- Pentose phosphate pathway: 17, 21
- Biosynthesis of unsaturated fatty acids: 17, 23
- Drug metabolism - other enzymes: 16, 12
- Sphingolipid metabolism: 15, 30
- Porphyrin and chlorophyll metabolism: 15, 11
- Lysine biosynthesis: 14, 16
- Histidine metabolism: 14, 12
- Thiamine metabolism: 14, 38
- Riboflavin metabolism: 13, 25
- Drug metabolism - cytochrome P450: 13, 6
- Terpenoid backbone biosynthesis: 13, 13
- Vitamin B6 metabolism: 13, 12
- Fatty acid elongation: 13, 18
- Cyanoamino acid metabolism: 12, 10
- Galactose metabolism: 12, 14
- Lysine degradation: 12, 14
- alpha-Linolenic acid metabolism: 11, 13
- Pentose and glucuronate interconversions: 11, 15
- Selenocompound metabolism: 11, 8
- beta-Alanine metabolism: 10, 15
- Propanoate metabolism: 10, 13
- Oxidative Phosphorilation: 10, 18
- Butanoate metabolism: 10, 14
- Valine, leucine and isoleucine degradation: 10, 12
- Biomass Pathway: 10, 0
- Chlorocyclohexane and chlorobenzene degradation: 9, 1
- Phenylalanine metabolism: 9, 16
- Sulfur metabolism: 9, 9
- Ether lipid metabolism: 9, 23
- Nitrogen metabolism: 8, 14
- Ascorbate and aldarate metabolism: 7, 5
- Biotin metabolism: 7, 5
- Arachidonic acid metabolism: 7, 3
- Isoquinoline alkaloid biosynthesis: 6, 5
- Chloroalkane and chloroalkene degradation: 6, 7
- Lipoic acid metabolism: 6, 7
- D-Glutamine and D-glutamate metabolism: 5, 8
- Non enzymatic: 5, 5
- C5-Branched dibasic acid metabolism: 5, 5
- Indole alkaloid biosynthesis: 5, 0
- Styrene degradation: 5, 2
- Benzoate degradation: 5, 9
- Phosphonate and phosphinate metabolism: 4, 3
- Streptomycin biosynthesis: 4, 13
- Taurine and hypotaurine metabolism: 4, 4
- Glucosinolate biosynthesis: 4, 1
- Tropane, piperidine and pyridine alkaloid biosynthesis: 4, 5
- D-Arginine and D-ornithine metabolism: 4, 4
- Sesquiterpenoid and triterpenoid biosynthesis: 3, 2
- Betalain biosynthesis: 3, 1
- Degradation of aromatic compounds: 3, 12
- Retinol metabolism: 3, 4
- Carbapenem biosynthesis: 3, 2
- Monobactam biosynthesis: 3, 3
- Phenazine biosynthesis: 3, 2
- N-Glycan biosynthesis: 3, 4
- Fluorobenzoate degradation: 2, 1
- Geraniol degradation: 2, 8
- Steroid hormone biosynthesis: 2, 1
- Aflatoxin biosynthesis: 2, 1
- Aminobenzoate degradation: 2, 4
- Naphthalene degradation: 2, 4
- Toluene degradation: 2, 1
- Synthesis and degradation of ketone bodies: 2, 3
- Ethylbenzene degradation: 1, 8
- Benzoxazinoid biosynthesis: 1, 1
- Caffeine metabolism: 1, 1
- Caprolactam degradation: 1, 0
- Biosynthesis of ansamycins: 1, 1
- Atrazine degradation: 1, 1
- Carotenoid biosynthesis: 1, 1
- Limonene and pinene degradation: 1, 3
- Monoterpenoid biosynthesis: 1, 0
- Biosynthesis of type II polyketide products: 1, 0
- Prodigiosin biosynthesis: 1, 2
- Phenylpropanoid biosynthesis: 1, 3
- Penicillin and cephalosporin biosynthesis: 1, 4
- Novobiocin biosynthesis: 1, 3
- Nitrotoluene degradation: 1, 0
- Neomycin, kanamycin and gentamicin biosynthesis: 1, 3
- Insect hormone biosynthesis: 1, 3

Biomass reaction 0.030 e-DNA + 0.002 e-Cofactor + 0.59 e-Carbohydrate + 0.077 e-Lipid + 0.297 e-Protein + 0.03 e-RNA => 1 e-Biomass: 0.077885 e-Lipid_e-Lipid + 19.6263 C00002_ATP + 0.002364 e-DNA_e-DNA + 0.59004 e-Carbohydrate_e-Carbohydrate + 0.030098 e-RNA_e-RNA + 0.297872 e-Protein_e-Protein + 0.002 e-Cofactor_e-Cofactor + 19.6263 C00001 => 19.6263 C00008_ADP + e-Biomass_e-Biomass + 19.6263 C00009_Orthophosphate